A KEGG organism pathway
Organism: Hibiscus syriacus (Rose-of-Sharon) (Eukaryotes > Plants > Eudicots > Mallow family) (part 2 of 14)
Projected from a reference pathway through KEGG orthologs, so not all of it need apply to this organism.

## Reaction sequence 5
1) Dolichyl phosphate <=> N-Acetyl-D-glucosaminyldiphosphodolichol. UDP-N-acetyl-alpha-D-glucosamine + Dolichyl phosphate <=> UMP + N-Acetyl-D-glucosaminyldiphosphodolichol (R05969, EC 2.7.8.15). Catalysed by UDP-N-acetylglucosamine--dolichyl-phosphate N-acetylglucosaminephosphotransferase: 120130238, 120146643.
2) N-Acetyl-D-glucosaminyldiphosphodolichol <=> N,N'-Chitobiosyldiphosphodolichol. UDP-N-acetyl-D-glucosamine + N-Acetyl-D-glucosaminyldiphosphodolichol <=> UDP + N,N'-Chitobiosyldiphosphodolichol (R05970, EC 2.4.1.141). Catalysed by beta-1,4-N-acetylglucosaminyltransferase: 120115303, 120150297; beta-1,4-N-acetylglucosaminyltransferase: 120137428, 120170002, 120210366.
3) N,N'-Chitobiosyldiphosphodolichol <=> (GlcNAc)2 (Man)1 (PP-Dol)1. GDP-D-mannose + N,N'-Chitobiosyldiphosphodolichol <=> GDP + G00003 (R05972, EC 2.4.1.142). Catalysed by beta-1,4-mannosyltransferase: 120166738, 120169043.
4) (GlcNAc)2 (Man)1 (PP-Dol)1 <=> (GlcNAc)2 (Man)2 (PP-Dol)1. GDP-D-mannose + G00003 <=> GDP + G00004 (R05973, EC 2.4.1.132). Catalysed by alpha-1,3/alpha-1,6-mannosyltransferase: 120160204, 120219440.
5) (GlcNAc)2 (Man)2 (PP-Dol)1 <=> (GlcNAc)2 (Man)3 (PP-Dol)1. GDP-D-mannose + G00004 <=> GDP + G00005 (R06238, EC 2.4.1.257). Catalysed by alpha-1,3/alpha-1,6-mannosyltransferase: 120160204, 120219440.
6) (GlcNAc)2 (Man)3 (PP-Dol)1 <=> (GlcNAc)2 (Man)4 (PP-Dol)1. G00005 + GDP-D-mannose <=> G10526 + GDP (R06127, EC 2.4.1.131). Catalysed by alpha-1,2-mannosyltransferase: 120128724, 120162302.
7) (GlcNAc)2 (Man)4 (PP-Dol)1 <=> (GlcNAc)2 (Man)5 (PP-Dol)1. G10526 + GDP-D-mannose <=> G00006 + GDP (R06128, EC 2.4.1.131). Catalysed by alpha-1,2-mannosyltransferase: 120128724, 120162302.
8) (GlcNAc)2 (Man)5 (PP-Dol)1 <=> (GlcNAc)2 (Man)6 (PP-Dol)1. Dolichyl phosphate D-mannose + G00006 <=> Dolichyl phosphate + G10595 (R06258, EC 2.4.1.258). Catalysed by alpha-1,3-mannosyltransferase: 120152062, 120173689.
9) (GlcNAc)2 (Man)6 (PP-Dol)1 <=> (GlcNAc)2 (Man)7 (PP-Dol)1. Dolichyl phosphate D-mannose + G10595 <=> Dolichyl phosphate + G10596 (R06259, EC 2.4.1.259). Catalysed by alpha-1,2-mannosyltransferase: 120123262, 120161409, 120198367.
10) (GlcNAc)2 (Man)7 (PP-Dol)1 <=> (GlcNAc)2 (Man)8 (PP-Dol)1. Dolichyl phosphate D-mannose + G10596 <=> Dolichyl phosphate + G10597 (R06260, EC 2.4.1.260). Catalysed by alpha-1,6-mannosyltransferase: 120161313.
11) (GlcNAc)2 (Man)8 (PP-Dol)1 <=> (GlcNAc)2 (Man)9 (PP-Dol)1. Dolichyl phosphate D-mannose + G10597 <=> Dolichyl phosphate + G00007 (R06261, EC 2.4.1.261). Catalysed by alpha-1,2-mannosyltransferase: 120123262, 120161409, 120198367.
12) From the substrate of step 1: Dolichyl phosphate <=> Dolichyl beta-D-glucosyl phosphate. UDP-glucose + Dolichyl phosphate <=> UDP + Dolichyl beta-D-glucosyl phosphate (R01005, EC 2.4.1.117). Catalysed by dolichyl-phosphate beta-glucosyltransferase: 120143846, 120157763, 120165868, 120197914.
13) Dolichyl beta-D-glucosyl phosphate + (GlcNAc)2 (Man)9 (PP-Dol)1 <=> (Glc)1 (GlcNAc)2 (Man)9 (PP-Dol)1. Dolichyl D-glucosyl phosphate + G00007 <=> Dolichyl phosphate + G10598 (R06262, EC 2.4.1.267). Catalysed by alpha-1,3-glucosyltransferase: 120175146, 120206756.
14) (Glc)1 (GlcNAc)2 (Man)9 (PP-Dol)1 <=> (Glc)2 (GlcNAc)2 (Man)9 (PP-Dol)1. Dolichyl D-glucosyl phosphate + G10598 <=> Dolichyl phosphate + G10599 (R06263, EC 2.4.1.265). Catalysed by alpha-1,3-glucosyltransferase: 120114904, 120118408, 120186581.
15) (Glc)2 (GlcNAc)2 (Man)9 (PP-Dol)1 <=> (Glc)3 (GlcNAc)2 (Man)9 (PP-Dol)1. Dolichyl D-glucosyl phosphate + G10599 <=> Dolichyl phosphate + G00008 (R06264, EC 2.4.1.256). Catalysed by alpha-1,2-glucosyltransferase: 120146934.

## Reaction sequence 6
1) CO2 + D-Ribulose 1,5-bisphosphate <=> 3-Phospho-D-glycerate. D-Ribulose 1,5-bisphosphate + CO2 + H2O <=> 2 3-Phospho-D-glycerate (R00024, EC 4.1.1.39). Catalysed by ribulose-bisphosphate carboxylase large chain: rbcL (24143714); ribulose-bisphosphate carboxylase small chain: 120124351, 120130909, 120130928, 120137995, 120138019, 120138020, 120152357, 120153126, 120182555.
2) 3-Phospho-D-glycerate <=> 3-Phospho-D-glyceroyl phosphate. ATP + 3-Phospho-D-glycerate <=> ADP + 3-Phospho-D-glyceroyl phosphate (R01512, EC 2.7.2.3). Catalysed by phosphoglycerate kinase: 120120717, 120126350, 120126482, 120145008, 120145009, 120157648, 120157659, 120160400, 120180986, 120198415, 120198618.
3) 3-Phospho-D-glyceroyl phosphate <=> D-Glyceraldehyde 3-phosphate. D-Glyceraldehyde 3-phosphate + Orthophosphate + NAD+ <=> 3-Phospho-D-glyceroyl phosphate + NADH + H+ (R01061, EC 1.2.1.12). Catalysed by glyceraldehyde 3-phosphate dehydrogenase (phosphorylating): 120118636, 120122953, 120126621, 120134497, 120140684, 120144288, 120147688, 120160269, 120163810, 120177186, 120185149, 120187782, 120193595, 120195694, 120200081, 120202974, 120211558, 120215142, 120216114. Alternatively: D-Glyceraldehyde 3-phosphate + Orthophosphate + NADP+ <=> 3-Phospho-D-glyceroyl phosphate + NADPH + H+ (R01063, EC 1.2.1.13). Catalysed by glyceraldehyde-3-phosphate dehydrogenase (NADP+) (phosphorylating): 120118653, 120147744, 120159417, 120169541, 120185813, 120190340, 120198658, 120209850, 120212505.
4) D-Glyceraldehyde 3-phosphate <=> Glycerone phosphate (R01015, EC 5.3.1.1). Catalysed by triosephosphate isomerase (TIM): 120115432, 120142233, 120145089, 120150762, 120156351, 120160042, 120165782, 120170465, 120179416, 120180194, 120211379, 120213307.
5) D-Glyceraldehyde 3-phosphate + Glycerone phosphate <=> D-Fructose 1,6-bisphosphate. D-Fructose 1,6-bisphosphate <=> Glycerone phosphate + D-Glyceraldehyde 3-phosphate (R01068, EC 4.1.2.13). Catalysed by fructose-bisphosphate aldolase, class I: 120115865, 120121418, 120121564, 120123288, 120129010, 120130440, 120142051, 120143012, 120143231, 120152293, 120153149, 120154962, 120171250, 120177863, 120180928, 120186127, 120198140, 120200851, 120211727, 120214517.
6) D-Fructose 1,6-bisphosphate <=> D-Fructose 6-phosphate. D-Fructose 1,6-bisphosphate + H2O <=> D-Fructose 6-phosphate + Orthophosphate (R00762, EC 3.1.3.11). Catalysed by fructose-1,6-bisphosphatase I: 120114281, 120137344, 120151131, 120154375, 120155798, 120173126, 120173876, 120197444, 120208770, 120210981, 120218535.
7) D-Fructose 6-phosphate + D-Glyceraldehyde 3-phosphate <=> D-Erythrose 4-phosphate + D-Xylulose 5-phosphate (R01067, EC 2.2.1.1). Catalysed by transketolase: 120174023, 120188709, 120208225.
8) D-Erythrose 4-phosphate + Glycerone phosphate <=> Sedoheptulose 1,7-bisphosphate. Sedoheptulose 1,7-bisphosphate <=> Glycerone phosphate + D-Erythrose 4-phosphate (R01829, EC 4.1.2.13). Catalysed by fructose-bisphosphate aldolase, class I: 120115865, 120121418, 120121564, 120123288, 120129010, 120130440, 120142051, 120143012, 120143231, 120152293, 120153149, 120154962, 120171250, 120177863, 120180928, 120186127, 120198140, 120200851, 120211727, 120214517.
9) From the product of step 7: D-Erythrose 4-phosphate + D-Fructose 6-phosphate <=> Sedoheptulose 7-phosphate + D-Glyceraldehyde 3-phosphate. Sedoheptulose 7-phosphate + D-Glyceraldehyde 3-phosphate <=> D-Erythrose 4-phosphate + D-Fructose 6-phosphate (R08575, EC 2.2.1.2). Catalysed by transaldolase: 120129278, 120142924, 120175265, 120184741, 120188476, 120191824, 120202629, 120206535.
10) From the product of step 8: Sedoheptulose 1,7-bisphosphate <=> Sedoheptulose 7-phosphate. Sedoheptulose 1,7-bisphosphate + H2O <=> Sedoheptulose 7-phosphate + Orthophosphate (R01845, EC 3.1.3.37). Catalysed by sedoheptulose-bisphosphatase: 120115418, 120138668, 120213353.
11) Sedoheptulose 7-phosphate + D-Glyceraldehyde 3-phosphate <=> D-Ribose 5-phosphate + D-Xylulose 5-phosphate (R01641, EC 2.2.1.1). Catalysed by transketolase: 120174023, 120188709, 120208225.
12) D-Ribose 5-phosphate <=> D-Ribulose 5-phosphate (R01056, EC 5.3.1.6). Catalysed by ribose 5-phosphate isomerase A: 120134079, 120144515, 120144970, 120149183, 120170256, 120174215, 120187594, 120195831, 120203718, 120207891, 120213280, 120216074, 120217409, 120218195.
13) From the product of step 11: D-Xylulose 5-phosphate <=> D-Ribulose 5-phosphate. D-Ribulose 5-phosphate <=> D-Xylulose 5-phosphate (R01529, EC 5.1.3.1). Catalysed by ribulose-phosphate 3-epimerase: 120118268, 120122993, 120147636, 120160223, 120187249, 120199115.
14) D-Ribulose 5-phosphate <=> D-Ribulose 1,5-bisphosphate. ATP + D-Ribulose 5-phosphate <=> ADP + D-Ribulose 1,5-bisphosphate (R01523, EC 2.7.1.19). Catalysed by phosphoribulokinase: 120127563, 120141960, 120146240, 120193535, 120200474, 120204357.

## Reaction sequence 7 (genes listed for only part of it)
1) L-Phenylalanine <=> trans-Cinnamate. L-Phenylalanine <=> trans-Cinnamate + Ammonia (R00697, EC 4.3.1.24). Catalysed by phenylalanine ammonia-lyase: 120115569, 120129529, 120129609, 120129821, 120144025, 120156680, 120173194, 120176691, 120180916, 120201311, 120201341, 120213237, 120214498, 120214499.
2) trans-Cinnamate <=> 4-Coumarate. trans-Cinnamate + [Reduced NADPH---hemoprotein reductase] + Oxygen <=> 4-Coumarate + [Oxidized NADPH---hemoprotein reductase] + H2O (R02253, EC 1.14.14.91). Catalysed by trans-cinnamate 4-monooxygenase: 120125666, 120127373, 120186174, 120213114.
3) New starting compound: L-Tyrosine <=> 4-Coumarate. Reaction R00737. No gene is listed for this step.
4) 4-Coumarate <=> p-Coumaroyl-CoA. ATP + 4-Coumarate + CoA <=> AMP + Diphosphate + p-Coumaroyl-CoA (R01616, EC 6.2.1.12). Catalysed by 4-coumarate--CoA ligase: 120113473, 120114833, 120117426, 120132287, 120133523, 120142305, 120148518, 120149158, 120151956, 120157125, 120162635, 120164194, 120172260, 120175142, 120195137, 120196330, 120200224, 120205934, 120213531, 120215388, 120219580.
5) p-Coumaroyl-CoA <=> 4-Hydroxycinnamyl aldehyde. 4-Hydroxycinnamyl aldehyde + CoA + NADP+ <=> p-Coumaroyl-CoA + NADPH + H+ (R01615, EC 1.2.1.44). Catalysed by cinnamoyl-CoA reductase: 120131893, 120133511.
6) 4-Hydroxycinnamyl aldehyde <=> 4-Coumaryl alcohol. 4-Hydroxycinnamyl aldehyde + NADPH + H+ <=> 4-Coumaryl alcohol + NADP+ (R07437, EC 1.1.1.195). Catalysed by cinnamyl-alcohol dehydrogenase: 120114387, 120120378, 120121565, 120122654, 120126625, 120160656, 120168151, 120175641, 120187329, 120190392, 120199742, 120199972; cinnamyl-alcohol dehydrogenase: 120126098, 120183379, 120191231, 120191428, 120202323, 120217884.
7) From the product of step 4: p-Coumaroyl-CoA <=> 4-Coumaroylshikimate. p-Coumaroyl-CoA + Shikimate <=> CoA + 4-Coumaroylshikimate (R02416, EC 2.3.1.133). Catalysed by shikimate O-hydroxycinnamoyltransferase: 120117059, 120124893, 120131890, 120133498, 120133811, 120135854, 120142379, 120142743, 120143036, 120149089, 120174121, 120174542, 120176473, 120176491, 120183728, 120184266, 120184296, 120191637, 120192432, 120194436, 120200122, 120200569, 120213029, 120213290, 120214508, 120215816, 120215818, 120215871.
8) 4-Coumaroylshikimate <=> 5-O-Caffeoylshikimic acid. 4-Coumaroylshikimate + [Reduced NADPH---hemoprotein reductase] + Oxygen <=> 5-O-Caffeoylshikimic acid + [Oxidized NADPH---hemoprotein reductase] + H2O (R06582, EC 1.14.14.96). Catalysed by 5-O-(4-coumaroyl)-D-quinate 3'-monooxygenase: 120139846, 120154034.
9) 5-O-Caffeoylshikimic acid <=> Caffeoyl-CoA. 5-O-Caffeoylshikimic acid + CoA <=> Caffeoyl-CoA + Shikimate (R07433, EC 2.3.1.133). Catalysed by shikimate O-hydroxycinnamoyltransferase: 120117059, 120124893, 120131890, 120133498, 120133811, 120135854, 120142379, 120142743, 120143036, 120149089, 120174121, 120174542, 120176473, 120176491, 120183728, 120184266, 120184296, 120191637, 120192432, 120194436, 120200122, 120200569, 120213029, 120213290, 120214508, 120215816, 120215818, 120215871.
10) Caffeoyl-CoA <=> Feruloyl-CoA. S-Adenosyl-L-methionine + Caffeoyl-CoA <=> S-Adenosyl-L-homocysteine + Feruloyl-CoA (R01942, EC 2.1.1.104). Catalysed by caffeoyl-CoA O-methyltransferase: 120115875, 120124130, 120129393, 120134192, 120142828, 120144536, 120144729, 120179234, 120197407, 120202040, 120204954, 120204956, 120204957, 120209375.
11) Feruloyl-CoA <=> Coniferyl aldehyde. Coniferyl aldehyde + CoA + NADP+ <=> Feruloyl-CoA + NADPH + H+ (R02193, EC 1.2.1.44). Catalysed by cinnamoyl-CoA reductase: 120131893, 120133511.
12) Coniferyl aldehyde <=> Coniferyl alcohol. Coniferyl alcohol + NADP+ <=> Coniferyl aldehyde + NADPH + H+ (R02593, EC 1.1.1.195). Catalysed by cinnamyl-alcohol dehydrogenase: 120114387, 120120378, 120121565, 120122654, 120126625, 120160656, 120168151, 120175641, 120187329, 120190392, 120199742, 120199972; cinnamyl-alcohol dehydrogenase: 120126098, 120183379, 120191231, 120191428, 120202323, 120217884.
13) From the product of step 11: Coniferyl aldehyde <=> 5-Hydroxyconiferaldehyde. Coniferyl aldehyde + NADPH + H+ + Oxygen <=> 5-Hydroxyconiferaldehyde + NADP+ + H2O (R06572, EC 1.14.13.-). Catalysed by ferulate-5-hydroxylase: 120132762, 120136126, 120137692, 120140857, 120179328, 120196498, 120200240.
14) 5-Hydroxyconiferaldehyde <=> Sinapoyl aldehyde. 5-Hydroxyconiferaldehyde + S-Adenosyl-L-methionine <=> Sinapoyl aldehyde + S-Adenosyl-L-homocysteine (R06576, EC 2.1.1.68). Catalysed by caffeic acid 3-O-methyltransferase / acetylserotonin O-methyltransferase / flavone 3'-O-methyltransferase: 120116151, 120116152, 120116153, 120117320, 120117322, 120120356, 120120801, 120133965, 120151502, 120164932, 120164933, 120172230, 120178119, 120178120, 120178126, 120178154, 120179105, 120179119, 120179148, 120186881, 120186895, 120199752, 120207175, 120211258, 120211268.
15) Sinapoyl aldehyde <=> Sinapyl alcohol. Sinapyl alcohol + NADP+ <=> Sinapoyl aldehyde + NADPH + H+ (R03918, EC 1.1.1.195). Catalysed by cinnamyl-alcohol dehydrogenase: 120114387, 120120378, 120121565, 120122654, 120126625, 120160656, 120168151, 120175641, 120187329, 120190392, 120199742, 120199972; cinnamyl-alcohol dehydrogenase: 120126098, 120183379, 120191231, 120191428, 120202323, 120217884.

## Reaction sequence 8
1) Phytyl diphosphate + Homogentisate <=> 2-Methyl-6-phytylquinol. Phytyl diphosphate + Homogentisate <=> 2-Methyl-6-phytylquinol + Diphosphate + CO2 (R07500, EC 2.5.1.115). Catalysed by homogentisate phytyltransferase / homogentisate geranylgeranyltransferase: 120116554, 120117572, 120164780, 120165207.
2) 2-Methyl-6-phytylquinol <=> 2,3-Dimethyl-5-phytylquinol. 2-Methyl-6-phytylquinol + S-Adenosyl-L-methionine <=> 2,3-Dimethyl-5-phytylquinol + S-Adenosyl-L-homocysteine (R07501, EC 2.1.1.295). Catalysed by MPBQ/MSBQ methyltransferase: 120133133, 120143697, 120189169, 120204827, 120218276.
3) 2,3-Dimethyl-5-phytylquinol <=> gamma-Tocopherol (R07502, EC 5.5.1.24). Catalysed by tocopherol cyclase: 120114804, 120136179, 120166651.
4) gamma-Tocopherol <=> alpha-Tocopherol. S-Adenosyl-L-methionine + gamma-Tocopherol <=> S-Adenosyl-L-homocysteine + alpha-Tocopherol (R07236, EC 2.1.1.95). Catalysed by tocopherol O-methyltransferase: 120133705, 120161646, 120208181.
5) From the product of step 1: 2-Methyl-6-phytylquinol <=> delta-Tocopherol (R07503, EC 5.5.1.24). Catalysed by tocopherol cyclase: 120114804, 120136179, 120166651.
6) delta-Tocopherol <=> beta-Tocopherol. delta-Tocopherol + S-Adenosyl-L-methionine <=> beta-Tocopherol + S-Adenosyl-L-homocysteine (R07504, EC 2.1.1.95). Catalysed by tocopherol O-methyltransferase: 120133705, 120161646, 120208181.
7) From the substrate of step 1: Geranylgeranyl diphosphate + Homogentisate <=> 6-Geranylgeranyl-2-methylbenzene-1,4-diol. Geranylgeranyl diphosphate + Homogentisate <=> Diphosphate + 6-Geranylgeranyl-2-methylbenzene-1,4-diol + CO2 (R10708, EC 2.5.1.116). Catalysed by homogentisate phytyltransferase / homogentisate geranylgeranyltransferase: 120116554, 120117572, 120164780, 120165207.
8) 6-Geranylgeranyl-2-methylbenzene-1,4-diol <=> 6-Geranylgeranyl-2,3-dimethylbenzene-1,4-diol. S-Adenosyl-L-methionine + 6-Geranylgeranyl-2-methylbenzene-1,4-diol <=> S-Adenosyl-L-homocysteine + 6-Geranylgeranyl-2,3-dimethylbenzene-1,4-diol (R10710, EC 2.1.1.295). Catalysed by MPBQ/MSBQ methyltransferase: 120133133, 120143697, 120189169, 120204827, 120218276.
9) 6-Geranylgeranyl-2,3-dimethylbenzene-1,4-diol <=> gamma-Tocotrienol. gamma-Tocotrienol <=> 6-Geranylgeranyl-2,3-dimethylbenzene-1,4-diol (R10624, EC 5.5.1.24). Catalysed by tocopherol cyclase: 120114804, 120136179, 120166651.
10) gamma-Tocotrienol <=> alpha-Tocotrienol. S-Adenosyl-L-methionine + gamma-Tocotrienol <=> S-Adenosyl-L-homocysteine + alpha-Tocotrienol (R10491, EC 2.1.1.95). Catalysed by tocopherol O-methyltransferase: 120133705, 120161646, 120208181.
11) From the product of step 7: 6-Geranylgeranyl-2-methylbenzene-1,4-diol <=> delta-Tocotrienol. delta-Tocotrienol <=> 6-Geranylgeranyl-2-methylbenzene-1,4-diol (R10623, EC 5.5.1.24). Catalysed by tocopherol cyclase: 120114804, 120136179, 120166651.
12) delta-Tocotrienol <=> beta-Tocotrienol. S-Adenosyl-L-methionine + delta-Tocotrienol <=> S-Adenosyl-L-homocysteine + beta-Tocotrienol (R10492, EC 2.1.1.95). Catalysed by tocopherol O-methyltransferase: 120133705, 120161646, 120208181.

## Reaction sequence 9 (genes listed for only part of it)
1) GTP <=> Formamidopyrimidine nucleoside triphosphate. GTP + H2O <=> Formamidopyrimidine nucleoside triphosphate (R00428, EC 3.5.4.16). Catalysed by GTP cyclohydrolase IA: 120127089, 120143549, 120153367, 120164929, 120200957.
2) Formamidopyrimidine nucleoside triphosphate <=> 2,5-Diaminopyrimidine nucleoside triphosphate. Formamidopyrimidine nucleoside triphosphate + H2O <=> 2,5-Diaminopyrimidine nucleoside triphosphate + Formate (R05046, EC 3.5.4.16). Catalysed by GTP cyclohydrolase IA: 120127089, 120143549, 120153367, 120164929, 120200957.
3) 2,5-Diaminopyrimidine nucleoside triphosphate <=> 2,5-Diamino-6-(5'-triphosphoryl-3',4'-trihydroxy-2'-oxopentyl)-amino-4-oxopyrimidine (R05048, EC 3.5.4.16). Catalysed by GTP cyclohydrolase IA: 120127089, 120143549, 120153367, 120164929, 120200957.
4) 2,5-Diamino-6-(5'-triphosphoryl-3',4'-trihydroxy-2'-oxopentyl)-amino-4-oxopyrimidine <=> 7,8-Dihydroneopterin 3'-triphosphate. 7,8-Dihydroneopterin 3'-triphosphate + H2O <=> 2,5-Diamino-6-(5'-triphosphoryl-3',4'-trihydroxy-2'-oxopentyl)-amino-4-oxopyrimidine (R04639, EC 3.5.4.16). Catalysed by GTP cyclohydrolase IA: 120127089, 120143549, 120153367, 120164929, 120200957.
5) 7,8-Dihydroneopterin 3'-triphosphate <=> Dihydroneopterin phosphate. Reaction R04638. No gene is listed for this step.
6) Dihydroneopterin phosphate <=> 7,8-Dihydroneopterin. Reaction R04621. No gene is listed for this step.
  Alternative to steps 5-6: 7,8-Dihydroneopterin 3'-triphosphate <=> 7,8-Dihydroneopterin. 7,8-Dihydroneopterin 3'-triphosphate + 3 H2O <=> 7,8-Dihydroneopterin + 3 Orthophosphate (R04620, EC 3.1.3.1). Catalysed by alkaline phosphatase D: 120126547.
7) 7,8-Dihydroneopterin <=> 6-(Hydroxymethyl)-7,8-dihydropterin. 7,8-Dihydroneopterin <=> Glycolaldehyde + 6-(Hydroxymethyl)-7,8-dihydropterin (R03504, EC 4.1.2.25). Catalysed by 7,8-dihydroneopterin aldolase/epimerase/oxygenase: 120113742, 120128731, 120153847.
8) 6-(Hydroxymethyl)-7,8-dihydropterin <=> 6-Hydroxymethyl-7,8-dihydropterin diphosphate. ATP + 6-(Hydroxymethyl)-7,8-dihydropterin <=> AMP + 6-Hydroxymethyl-7,8-dihydropterin diphosphate (R03503, EC 2.7.6.3). Catalysed by 2-amino-4-hydroxy-6-hydroxymethyldihydropteridine diphosphokinase / dihydropteroate synthase: 120193436.
9) From the product of step 7: 6-(Hydroxymethyl)-7,8-dihydropterin <=> Dihydropteroate. 6-(Hydroxymethyl)-7,8-dihydropterin + 4-Aminobenzoate <=> Dihydropteroate + H2O (R03066, EC 2.5.1.15). Catalysed by 2-amino-4-hydroxy-6-hydroxymethyldihydropteridine diphosphokinase / dihydropteroate synthase: 120193436.
10) From the product of step 8: 6-Hydroxymethyl-7,8-dihydropterin diphosphate <=> Dihydropteroate. 6-Hydroxymethyl-7,8-dihydropterin diphosphate + 4-Aminobenzoate <=> Diphosphate + Dihydropteroate (R03067, EC 2.5.1.15). Catalysed by 2-amino-4-hydroxy-6-hydroxymethyldihydropteridine diphosphokinase / dihydropteroate synthase: 120193436.
11) Dihydropteroate <=> Dihydrofolate. ATP + Dihydropteroate + L-Glutamate <=> ADP + Orthophosphate + Dihydrofolate (R02237, EC 6.3.2.12, 6.3.2.17). Catalysed by folylpolyglutamate synthase: 120147198, 120151727, 120217536; dihydrofolate synthase: 120184056, 120207495.
12) Dihydrofolate <=> Tetrahydrofolate. Tetrahydrofolate + NAD+ <=> Dihydrofolate + NADH + H+ (R00936, EC 1.5.1.3). Catalysed by dihydrofolate reductase / thymidylate synthase: 120175428, 120178255, 120194709. Alternatively: Tetrahydrofolate + NADP+ <=> Dihydrofolate + NADPH + H+ (R00939, EC 1.5.1.3). Catalysed by dihydrofolate reductase / thymidylate synthase: 120175428, 120178255, 120194709.

## Reaction sequence 10
1) beta-D-Glucose 6-phosphate <=> D-Glucono-1,5-lactone 6-phosphate. beta-D-Glucose 6-phosphate + NADP+ <=> D-Glucono-1,5-lactone 6-phosphate + NADPH + H+ (R02736, EC 1.1.1.363, 1.1.1.49). Catalysed by glucose-6-phosphate 1-dehydrogenase: 120136513, 120144343, 120166148, 120167157, 120187339, 120203153. Alternatively: beta-D-Glucose 6-phosphate + NAD+ <=> D-Glucono-1,5-lactone 6-phosphate + NADH + H+ (R10907, EC 1.1.1.363). Catalysed by glucose-6-phosphate 1-dehydrogenase: 120136513, 120144343, 120166148, 120167157, 120187339, 120203153.
2) D-Glucono-1,5-lactone 6-phosphate <=> 6-Phospho-D-gluconate. D-Glucono-1,5-lactone 6-phosphate + H2O <=> 6-Phospho-D-gluconate (R02035, EC 3.1.1.31). Catalysed by 6-phosphogluconolactonase: 120118148, 120120791, 120125023, 120130767, 120145622, 120158861, 120163027, 120170928, 120178823, 120186840, 120197232, 120199762, 120204679, 120211240.
3) 6-Phospho-D-gluconate <=> D-Ribulose 5-phosphate. 6-Phospho-D-gluconate + NADP+ <=> D-Ribulose 5-phosphate + CO2 + NADPH + H+ (R01528, EC 1.1.1.44). Catalysed by 6-phosphogluconate dehydrogenase: 120113947, 120114471, 120120824, 120120955, 120136883, 120155356. Alternatively: 6-Phospho-D-gluconate + NAD+ <=> D-Ribulose 5-phosphate + CO2 + NADH + H+ (R10221, EC 1.1.1.343). Catalysed by 6-phosphogluconate dehydrogenase: 120113947, 120114471, 120120824, 120120955, 120136883, 120155356.
4) D-Ribulose 5-phosphate <=> D-Xylulose 5-phosphate. Reaction R01529 (120118268, 120122993, 120147636, 120160223, 120187249, 120199115), as in step 13 of reaction sequence 6.
5) From the product of step 3: D-Ribulose 5-phosphate <=> D-Ribose 5-phosphate. Reaction R01056 (120134079, 120144515, 120144970, 120149183, 120170256, 120174215, 120187594, 120195831, 120203718, 120207891, 120213280, 120216074, 120217409, 120218195), as in step 12 of reaction sequence 6.
6) D-Ribose 5-phosphate + D-Xylulose 5-phosphate <=> Sedoheptulose 7-phosphate + D-Glyceraldehyde 3-phosphate. Reaction R01641 (120174023, 120188709, 120208225), as in step 11 of reaction sequence 6.
7) Sedoheptulose 7-phosphate + D-Glyceraldehyde 3-phosphate <=> D-Erythrose 4-phosphate + D-Fructose 6-phosphate. Reaction R08575 (120129278, 120142924, 120175265, 120184741, 120188476, 120191824, 120202629, 120206535), as in step 9 of reaction sequence 6.
8) D-Erythrose 4-phosphate + D-Xylulose 5-phosphate <=> D-Fructose 6-phosphate + D-Glyceraldehyde 3-phosphate. Reaction R01067 (120174023, 120188709, 120208225), as in step 7 of reaction sequence 6.
9) D-Fructose 6-phosphate <=> alpha-D-Glucose 6-phosphate. alpha-D-Glucose 6-phosphate <=> D-Fructose 6-phosphate (R13199, EC 5.3.1.9). Catalysed by glucose-6-phosphate isomerase: 120138947, 120154291, 120160851, 120176319, 120191049, 120193921, 120195320, 120198243.
10) alpha-D-Glucose 6-phosphate <=> beta-D-Glucose 6-phosphate (R02739, EC 5.1.3.15, 5.3.1.9). Catalysed by glucose-6-phosphate 1-epimerase: 120114486, 120125733, 120132849, 120136296, 120136623, 120137481, 120141030, 120158503, 120169976, 120172571, 120173217, 120179624, 120179827, 120189215, 120196789, 120201554, 120205601, 120205935, 120207159, 120208100; glucose-6-phosphate isomerase: 120138947, 120154291, 120160851, 120176319, 120191049, 120193921, 120195320, 120198243.

## Reaction sequence 11
1) Pyruvate <=> (S)-2-Acetolactate. (S)-2-Acetolactate + CO2 <=> 2 Pyruvate (R00226, EC 2.2.1.6). Catalysed by acetolactate synthase I/II/III large subunit: 120139653, 120160849, 120176438, 120212773, 120218167; acetolactate synthase I/III small subunit: 120113712, 120113819, 120161329, 120183144, 120200734.
2) (S)-2-Acetolactate <=> 3-Hydroxy-3-methyl-2-oxobutanoic acid (R05071, EC 1.1.1.86). Catalysed by ketol-acid reductoisomerase: 120119416, 120147364, 120189880.
3) 3-Hydroxy-3-methyl-2-oxobutanoic acid => (R)-2,3-Dihydroxy-3-methylbutanoate. (R)-2,3-Dihydroxy-3-methylbutanoate + NADP+ <=> 3-Hydroxy-3-methyl-2-oxobutanoic acid + NADPH + H+ (R04440, EC 1.1.1.86). Catalysed by ketol-acid reductoisomerase: 120119416, 120147364, 120189880.
  Alternative to steps 2-3: (S)-2-Acetolactate => (R)-2,3-Dihydroxy-3-methylbutanoate. (R)-2,3-Dihydroxy-3-methylbutanoate + NADP+ <=> (S)-2-Acetolactate + NADPH + H+ (R04439, EC 1.1.1.86). Catalysed by ketol-acid reductoisomerase: 120119416, 120147364, 120189880.
4) (R)-2,3-Dihydroxy-3-methylbutanoate <=> 3-Methyl-2-oxobutanoic acid. (R)-2,3-Dihydroxy-3-methylbutanoate <=> 3-Methyl-2-oxobutanoic acid + H2O (R04441, EC 4.2.1.9). Catalysed by dihydroxy-acid dehydratase: 120164151, 120204806.
5) 3-Methyl-2-oxobutanoic acid <=> L-Valine. L-Valine + 2-Oxoglutarate <=> 3-Methyl-2-oxobutanoic acid + L-Glutamate (R01214, EC 2.6.1.42). Catalysed by branched-chain amino acid aminotransferase: 120125614, 120126737, 120130130, 120130578, 120133919, 120138073, 120145488, 120190832, 120194089, 120199889, 120211306, 120212147, 120216589, 120218371.
6) New starting compound: 2-Oxobutanoate <=> (S)-2-Aceto-2-hydroxybutanoate. Pyruvate + 2-Oxobutanoate <=> (S)-2-Aceto-2-hydroxybutanoate + CO2 (R08648, EC 2.2.1.6). Catalysed by acetolactate synthase I/II/III large subunit: 120139653, 120160849, 120176438, 120212773, 120218167; acetolactate synthase I/III small subunit: 120113712, 120113819, 120161329, 120183144, 120200734.
7) (S)-2-Aceto-2-hydroxybutanoate <=> (R)-3-Hydroxy-3-methyl-2-oxopentanoate (R05069, EC 1.1.1.86). Catalysed by ketol-acid reductoisomerase: 120119416, 120147364, 120189880.
8) (R)-3-Hydroxy-3-methyl-2-oxopentanoate => (R)-2,3-Dihydroxy-3-methylpentanoate. (R)-2,3-Dihydroxy-3-methylpentanoate + NADP+ <=> (R)-3-Hydroxy-3-methyl-2-oxopentanoate + NADPH + H+ (R05068, EC 1.1.1.86). Catalysed by ketol-acid reductoisomerase: 120119416, 120147364, 120189880.
9) (R)-2,3-Dihydroxy-3-methylpentanoate <=> (S)-3-Methyl-2-oxopentanoic acid. (R)-2,3-Dihydroxy-3-methylpentanoate <=> (S)-3-Methyl-2-oxopentanoic acid + H2O (R05070, EC 4.2.1.9). Catalysed by dihydroxy-acid dehydratase: 120164151, 120204806.
10) (S)-3-Methyl-2-oxopentanoic acid <=> L-Isoleucine. L-Isoleucine + 2-Oxoglutarate <=> (S)-3-Methyl-2-oxopentanoic acid + L-Glutamate (R02199, EC 2.6.1.42). Catalysed by branched-chain amino acid aminotransferase: 120125614, 120126737, 120130130, 120130578, 120133919, 120138073, 120145488, 120190832, 120194089, 120199889, 120211306, 120212147, 120216589, 120218371.

## Reaction sequence 12
1) alpha-D-Glucose <=> alpha-D-Glucose 6-phosphate. ATP + alpha-D-Glucose <=> ADP + alpha-D-Glucose 6-phosphate (R01786, EC 2.7.1.1). Catalysed by hexokinase: 120117495, 120133330, 120137552, 120140767, 120162549, 120164737, 120166331, 120168977, 120169916, 120212320.
2) alpha-D-Glucose 6-phosphate <=> D-Fructose 6-phosphate. Reaction R13199 (120138947, 120154291, 120160851, 120176319, 120191049, 120193921, 120195320, 120198243), as in step 9 of reaction sequence 10.
3) D-Fructose 6-phosphate <=> D-Fructose 1,6-bisphosphate. ATP + D-Fructose 6-phosphate <=> ADP + D-Fructose 1,6-bisphosphate (R00756, EC 2.7.1.11). Catalysed by 6-phosphofructokinase 1: 120119120, 120129214, 120141850, 120148724, 120149331, 120156744, 120164771, 120175643, 120180102, 120192342, 120192384, 120216724.
4) D-Fructose 1,6-bisphosphate <=> Glycerone phosphate + D-Glyceraldehyde 3-phosphate. Reaction R01068 (120115865, 120121418, 120121564, 120123288, 120129010, 120130440, 120142051, 120143012, 120143231, 120152293, 120153149, 120154962, 120171250, 120177863, 120180928, 120186127, 120198140, 120200851, 120211727, 120214517), as in step 5 of reaction sequence 6.
5) Glycerone phosphate <=> D-Glyceraldehyde 3-phosphate. Reaction R01015 (120115432, 120142233, 120145089, 120150762, 120156351, 120160042, 120165782, 120170465, 120179416, 120180194, 120211379, 120213307), as in step 4 of reaction sequence 6.
6) D-Glyceraldehyde 3-phosphate <=> 3-Phospho-D-glyceroyl phosphate. Reaction R01061 (120118636, 120122953, 120126621, 120134497, 120140684, 120144288, 120147688, 120160269, 120163810, 120177186, 120185149, 120187782, 120193595, 120195694, 120200081, 120202974, 120211558, 120215142, 120216114), as in step 3 of reaction sequence 6. Alternatively: Reaction R01063 (120118653, 120147744, 120159417, 120169541, 120185813, 120190340, 120198658, 120209850, 120212505), as in step 3 of reaction sequence 6.
7) 3-Phospho-D-glyceroyl phosphate <=> 3-Phospho-D-glycerate. Reaction R01512 (120120717, 120126350, 120126482, 120145008, 120145009, 120157648, 120157659, 120160400, 120180986, 120198415, 120198618), as in step 2 of reaction sequence 6.
8) 3-Phospho-D-glycerate <=> 2-Phospho-D-glycerate. 2-Phospho-D-glycerate <=> 3-Phospho-D-glycerate (R01518, EC 5.4.2.11, 5.4.2.12). Catalysed by 2,3-bisphosphoglycerate-dependent phosphoglycerate mutase: 120126313, 120128242, 120176361, 120194997, 120198982; 2,3-bisphosphoglycerate-independent phosphoglycerate mutase: 120138822, 120204894, 120218147; 2,3-bisphosphoglycerate-dependent phosphoglycerate mutase: 120126871, 120130609, 120171823, 120196415.
9) 2-Phospho-D-glycerate <=> Phosphoenolpyruvate. 2-Phospho-D-glycerate <=> Phosphoenolpyruvate + H2O (R00658, EC 4.2.1.11). Catalysed by enolase 1/2/3: 120113774, 120117464, 120145830, 120154911, 120162405, 120170091, 120181844, 120192832, 120207824, 120214515, 120215192.
10) Phosphoenolpyruvate <=> Pyruvate. ATP + Pyruvate <=> ADP + Phosphoenolpyruvate (R00200, EC 2.7.1.40). Catalysed by pyruvate kinase: 120117697, 120121872, 120124461, 120126054, 120134656, 120139955, 120140050, 120144862, 120145802, 120146515, 120151530, 120161608, 120162028, 120165852, 120166988, 120172174, 120174558, 120175159, 120181082, 120181869, 120182026, 120185017, 120185989, 120192640, 120198735, 120207065, 120207540, 120213213, 120214983, 120216134.

## Reaction sequence 13 (genes listed for only part of it)
1) Geranylgeranyl diphosphate <=> Prephytoene diphosphate. 2 Geranylgeranyl diphosphate <=> Diphosphate + Prephytoene diphosphate (R02065, EC 2.5.1.32). Catalysed by 15-cis-phytoene synthase: 120130329, 120140353, 120190730, 120195613, 120203322.
2) Prephytoene diphosphate <=> 15-cis-Phytoene. Prephytoene diphosphate <=> Diphosphate + 15-cis-Phytoene (R04218, EC 2.5.1.32). Catalysed by 15-cis-phytoene synthase: 120130329, 120140353, 120190730, 120195613, 120203322.
3) 15-cis-Phytoene <=> 15,9'-dicis-Phytofluene. 15-cis-Phytoene + Plastoquinone <=> 15,9'-dicis-Phytofluene + Plastoquinol (R09653, EC 1.3.5.5). Catalysed by 15-cis-phytoene desaturase: 120139731.
4) 15,9'-dicis-Phytofluene <=> 9,15,9'-tricis-zeta-Carotene. 15,9'-dicis-Phytofluene + Plastoquinone <=> 9,15,9'-tricis-zeta-Carotene + Plastoquinol (R09654, EC 1.3.5.5). Catalysed by 15-cis-phytoene desaturase: 120139731.
5) 9,15,9'-tricis-zeta-Carotene <=> 9,9'-dicis-zeta-Carotene (R09655, EC 5.2.1.12). Catalysed by zeta-carotene isomerase: 120191105, 120218540.
6) 9,9'-dicis-zeta-Carotene <=> 7,9,9'-tricis-Neurosporene. 9,9'-dicis-zeta-Carotene + Quinone <=> 7,9,9'-tricis-Neurosporene + Hydroquinone (R09656, EC 1.3.5.6). Catalysed by zeta-carotene desaturase: 120138884, 120161778.
7) 7,9,9'-tricis-Neurosporene <=> 7,9,7',9'-tetracis-Lycopene. 7,9,9'-tricis-Neurosporene + Quinone <=> 7,9,7',9'-tetracis-Lycopene + Hydroquinone (R09658, EC 1.3.5.6). Catalysed by zeta-carotene desaturase: 120138884, 120161778.
8) 7,9,7',9'-tetracis-Lycopene <=> Lycopene (R07512, EC 5.2.1.13). Catalysed by prolycopene isomerase: 120113745, 120118580, 120128904.
9) From the product of step 2: 15-cis-Phytoene <=> all-trans-Phytofluene. Reaction R09692. No gene is listed for this step.
10) all-trans-Phytofluene <=> all-trans-zeta-Carotene. all-trans-Phytofluene + Acceptor <=> all-trans-zeta-Carotene + Reduced acceptor (R04787, EC 1.3.5.5). Catalysed by 15-cis-phytoene desaturase: 120139731.
11) all-trans-zeta-Carotene <=> all-trans-Neurosporene. all-trans-zeta-Carotene + Reduced acceptor + Oxygen <=> all-trans-Neurosporene + 2 H2O + Acceptor (R04798, EC 1.3.5.6). Catalysed by zeta-carotene desaturase: 120138884, 120161778.
12) all-trans-Neurosporene <=> Lycopene. all-trans-Neurosporene + Reduced acceptor + Oxygen <=> Lycopene + Acceptor + 2 H2O (R04800, EC 1.3.5.6). Catalysed by zeta-carotene desaturase: 120138884, 120161778.

The pathway described above: Metabolic pathways - Hibiscus syriacus (Rose-of-Sharon)
KEGG pathway hsyr01100
